Geraniol degradation in an organism or community that the file does not name
Subsystem of HOT1A3_DRAM_genome_annotated_KO_2023_05_03_10_00_30_gapfill_model_SEED_model (wosnat/HOT1A3-model), a genome-scale metabolic model of an organism or community that the file does not name. It holds 7 reactions and 5 genes.
The model file names no subsystems; reactions are grouped by the subsystem or pathway that their identifiers have in BiGG, VMH, KEGG or MetaCyc, so a group may be only a fragment of its pathway.

1. 3-hydroxy-5-methylhex-4-enoyl-CoA hydro-lyase, EC 4.2.1.-, 4.2.1.17
   H2O + (2E)-5-Methylhexa-2,4-dienoyl-CoA <=> 3-Hydroxy-5-methylhex-4-enoyl-CoA  (cytosol_0)
   Genes: ACZ81_RS02650 or ACZ81_RS06160

2. 3-hydroxy-5-methylhex-4-enoyl-CoA:NAD+ oxidoreductase, EC 1.1.1.35
   NAD + 3-Hydroxy-5-methylhex-4-enoyl-CoA <=> NADH + H+ + 5-Methyl-3-oxo-4-hexenoyl-CoA  (cytosol_0)
   Genes: ACZ81_RS06160 or ACZ81_RS02650

3. 3-methylcrotonyl-CoA:acetyl-CoA C-acyltransferase, EC 2.3.1.-, 2.3.1.16
   CoA + 5-Methyl-3-oxo-4-hexenoyl-CoA <=> Acetyl-CoA + H+ + Dimethylacryloyl-CoA  (cytosol_0)
   Genes: ACZ81_RS02645

4. 7-methyl-3-oxo-6-octenoyl-CoA:acetyl-CoA C-acyltransferase, EC 2.3.1.-, 2.3.1.16
   CoA + 7-Methyl-3-oxo-6-octenoyl-CoA <=> Acetyl-CoA + 5-Methylhex-4-enoyl-CoA  (cytosol_0)
   Genes: ACZ81_RS02645

5. rxn07872, EC 1.1.1.183
   NADP + Nerol <=> NADPH + H+ + Neral  (cytosol_0)
   Genes: ACZ81_RS07295

6. 3 hydroxy 3 4 methylpent 3 en 1 ylglutaryl CoA acetate lyase 7 methyl 3 oxooct 6 enoyl CoA forming, EC 4.1.3.26, 4.1.3.4
   3-Hydroxy-3-(4-methylpent-3-en-1-yl)glutaryl-CoA <=> Acetate + 7-Methyl-3-oxo-6-octenoyl-CoA  (cytosol_0)
   Genes: ACZ81_RS08250

7. geraniol:NADP+ oxidoreductase, EC 1.1.1.183
   NADP + Geraniol <=> NADPH + H+ + Geranial  (cytosol_0)
   Genes: ACZ81_RS07295

Genes: ACZ81_RS02650, ACZ81_RS06160, ACZ81_RS07295, ACZ81_RS02645, ACZ81_RS08250